GFM_TBhypometabat3815_SEED_model (celawson87/reverseEcology): genome-scale metabolic model of an organism or community that the file does not name
File TBhypometabat3815.xml in the GitHub repository celawson87/reverseEcology.

The model has 731 reactions, 914 metabolites and 436 genes. Metabolites by compartment: cytosol_0 808, extracellular_0 106.
The model file names no subsystems; reactions are grouped by the subsystem or pathway that their identifiers have in BiGG, VMH, KEGG or MetaCyc, so a group may be only a fragment of its pathway.

Subsystems (reactions, genes):
- Reactions with no subsystem: 256, 136
- Transport: 64, 69
- Exchange and demand reactions: 53, 0
- Purine metabolism: 31, 21
- Fatty acid biosynthesis: 24, 10
- Pyrimidine metabolism: 19, 13
- Porphyrin and chlorophyll metabolism: 18, 16
- Glycolysis / Gluconeogenesis: 15, 18
- Arginine and proline metabolism: 15, 18
- Pentose phosphate pathway: 14, 15
- Glycine, serine and threonine metabolism: 13, 14
- Fatty acid elongation: 12, 2
- Amino sugar and nucleotide sugar metabolism: 11, 11
- Cysteine and methionine metabolism: 11, 15
- Alanine, aspartate and glutamate metabolism: 9, 12
- Terpenoid backbone biosynthesis: 9, 4
- Phenylalanine, tyrosine and tryptophan biosynthesis: 8, 8
- Valine, leucine and isoleucine biosynthesis: 8, 6
- One carbon pool by folate: 8, 5
- Folate biosynthesis: 7, 3
- Valine, leucine and isoleucine degradation: 7, 4
- Nicotinate and nicotinamide metabolism: 7, 8
- Histidine metabolism: 6, 12
- Pantothenate and CoA biosynthesis: 6, 3
- Peptidoglycan biosynthesis: 6, 4
- Galactose metabolism: 6, 4
- Streptomycin biosynthesis: 5, 6
- Lysine biosynthesis: 5, 6
- Lysine degradation: 5, 5
- Vitamin B6 metabolism: 5, 4
- Fructose and mannose metabolism: 4, 4
- Butanoate metabolism: 3, 2
- Methane metabolism: 3, 10
- Pyruvate metabolism: 3, 3
- beta-Alanine metabolism: 3, 3
- Propanoate metabolism: 3, 1
- Tryptophan metabolism: 3, 4
- Pentose and glucuronate interconversions: 2, 2
- Phenylalanine metabolism: 2, 2
- Ubiquinone and other terpenoid-quinone biosynthesis: 2, 2
- D-Alanine metabolism: 2, 2
- Inositol phosphate metabolism: 2, 1
- Riboflavin metabolism: 2, 1
- Glycerophospholipid metabolism: 2, 1
- Glycerolipid metabolism: 2, 5
- Glyoxylate and dicarboxylate metabolism: 2, 2
- Fatty Acid Degradation: 2, 2
- Citrate cycle (TCA cycle): 2, 3
- Starch and sucrose metabolism: 2, 1
- poly(ribitol phosphate) wall teichoic acid biosynthesis I (B. subtilis): 1, 1
- Thiamine metabolism: 1, 1
- Synthesis and degradation of ketone bodies: 1, 1
- pentose phosphate pathway (oxidative branch) I: 1, 1
- superoxide radicals degradation: 1, 1
- trehalose biosynthesis I: 1, 1
- D-Glutamine and D-glutamate metabolism: 1, 1
- superpathway of chorismate metabolism: 1, 1
- ophiobolin F biosynthesis: 1, 1
- Glutathione metabolism: 1, 1
- superpathway of phospholipid biosynthesis I (bacteria): 1, 1
- Carbon fixation in photosynthetic organisms: 1, 1
- glycerol degradation V: 1, 2
- Tyrosine metabolism: 1, 1
- ATP biosynthesis: 1, 1
- sedoheptulose bisphosphate bypass: 1, 1
- aerobic respiration I (cytochrome c): 1, 2
- enterobacterial common antigen biosynthesis: 1, 1
- Carbon fixation pathways in prokaryotes: 1, 2
- Nitrogen metabolism: 1, 0
- aminopropanol phosphate biosynthesis II: 1, 0
- Tropane, piperidine and pyridine alkaloid biosynthesis: 1, 0

Biomass reaction GramNegativeBiomass auto biomass: 0.010648 Dianteisoheptadecanoylphosphatidylglycerol + 0.00309647 FAD + 0.00309647 2-Demethylmenaquinone 8 + 0.241799 L-Isoleucine + 0.50987 Glycine + 0.010648 Diisoheptadecanoylphosphatidylethanolamine + 0.00309647 NADP + 0.427934 L-Alanine + Protein biosynthesis + 0.0761465 L-Cysteine + 0.010648 Diisoheptadecanoylphosphatidylglycerol + 0.00309647 Zn2+ + 0.0250106 core oligosaccharide lipid A + 35.5403 H2O + 0.127801 L-Methionine + 0.154519 L-Phenylalanine + 0.0160207 dGTP + 0.0250106 Peptidoglycan polymer (n subunits) + 0.120677 L-Tyrosine + 0.00309647 CoA + 0.010648 Dianteisoheptadecanoylphosphatidylethanolamine + 0.00309647 Siroheme + 0.135407 GTP + 0.00309647 Cl- + 0.00309647 5-Methyltetrahydrofolate + 0.184355 L-Proline + 0.0908319 UTP + 0.00309647 Tetrahydrofolate + 0.00309647 Cu2+ + 0.352233 L-Valine + 0.010648 Stearoylcardiolipin (B. subtilis) + 0.00309647 10-Formyltetrahydrofolate + 0.375389 L-Leucine + 0.00309647 Spermidine + 0.00309647 Mn2+ + 0.00309647 Mg + 0.200831 L-Aspartate + 0.211073 L-Threonine + 0.285438 L-Lysine + 0.00309647 Putrescine + 0.00309647 Sulfate + 0.010648 Phosphatidylglycerol dioctadecanoyl + 0.010648 Isoheptadecanoylcardiolipin (B. subtilis) + 0.0792636 L-Histidine + 0.0472019 L-Tryptophan + RNA transcription + 0.00309647 TPP + 0.200831 L-Asparagine + 0.0250106 Bactoprenyl diphosphate + 0.179456 L-Serine + 0.219088 L-Glutamine + DNA replication + 0.00309647 Riboflavin + 0.00309647 Ca2+ + 0.0160207 dCTP + 0.00309647 Fe2+ + 0.010648 Anteisoheptadecanoylcardiolipin (B. subtilis) + 0.00309647 GSH + 0.00309647 Pyridoxal phosphate + 0.00309647 NAD + 0.00309647 Calomide + 0.00309647 Menaquinone 8 + 0.0160207 TTP + 0.00309647 Co2+ + 0.00309647 K+ + 0.0160207 dATP + 0.00309647 Ubiquinone-8 + 40.1102 ATP + 0.00309647 fe3 + 0.00309647 ACP + 0.00309647 S-Adenosyl-L-methionine + 0.0841036 CTP + 0.010648 phosphatidylethanolamine dioctadecanoyl + 0.246697 L-Arginine + 0.00309647 Heme + 0.219088 L-Glutamate => 40 ADP + 0.0250106 Peptidoglycan polymer (n-1 subunits) + 0.00309647 Dimethylbenzimidazole + 40 H+ + 0.00309647 Cobinamide + 0.00309647 apo-ACP + Biomass + 0.484601 PPi + 39.9969 Phosphate